E_lenta (behzadk/ParaGEM): Purine and Pyrimidine Biosynthesis
Organism: an organism or community that the file does not name
23 reactions and 22 genes.
The model file names no subsystems; reactions are grouped by the subsystem or pathway that their identifiers have in BiGG, VMH, KEGG or MetaCyc, so a group may be only a fragment of its pathway.

- L-Aspartate + GTP + IMP -> N6-(1,2-Dicarboxyethyl)-AMP + GDP + 2 H+ + Phosphate in the cytosol. Adenylosuccinate synthase (EC 6.3.4.4), encoded by ACV54029_1.
- N6-(1,2-Dicarboxyethyl)-AMP <-> AMP + Fumarate in the cytosol. Adenylsuccinate lyase (EC 4.3.2.2), encoded by ACV54248_1.
- (S)-2-[5-Amino-1-(5-phospho-D-ribosyl)imidazole-4-carboxamido]succinate <-> 5-Amino-1-(5-Phospho-D-ribosyl)imidazole-4-carboxamide + Fumarate in the cytosol. Adenylosuccinate lyase (EC 4.3.2.2), encoded by ACV54248_1.
- 10-Formyltetrahydrofolate + 5-Amino-1-(5-Phospho-D-ribosyl)imidazole-4-carboxamide <-> 5-Formamido-1-(5-phospho-D-ribosyl)imidazole-4-carboxamide + 5,6,7,8-Tetrahydrofolate in the cytosol. Phosphoribosylaminoimidazolecarboxamide formyltransferase (EC 2.1.2.3), encoded by ACV54707_1.
- H2O + IMP <-> 5-Formamido-1-(5-phospho-D-ribosyl)imidazole-4-carboxamide in the cytosol. IMP cyclohydrolase (EC 3.5.4.10), encoded by ACV54707_1.
- 10-Formyltetrahydrofolate + N1-(5-Phospho-D-ribosyl)glycinamide <-> N2-Formyl-N1-(5-phospho-D-ribosyl)glycinamide + H+ + 5,6,7,8-Tetrahydrofolate in the cytosol. Phosphoribosylglycinamide formyltransferase (EC 2.1.2.2), encoded by ACV54705_1.
- ATP + N2-Formyl-N1-(5-phospho-D-ribosyl)glycinamide + L-Glutamine + H2O -> ADP + 2-(Formamido)-N1-(5-phospho-D-ribosyl)acetamidine + L-Glutamate + H+ + Phosphate in the cytosol. Phosphoribosylformylglycinamidine synthase (EC 6.3.5.3), encoded by ACV54254_1.
- ATP + 2-(Formamido)-N1-(5-phospho-D-ribosyl)acetamidine -> ADP + 5-amino-1-(5-phospho-D-ribosyl)imidazole + 2 H+ + Phosphate in the cytosol. Phosphoribosylaminoimidazole synthase (EC 6.3.3.1), encoded by ACV54704_1.
- 5-amino-1-(5-phospho-D-ribosyl)imidazole + ATP + Bicarbonate -> 5-phosphoribosyl-5-carboxyaminoimidazole + ADP + H+ + Phosphate in the cytosol. Phosphoribosylaminoimidazole carboxylase (EC 6.3.4.18), encoded by ACV55183_1.
- 5-amino-1-(5-phospho-D-ribosyl)imidazole-4-carboxylate <-> 5-phosphoribosyl-5-carboxyaminoimidazole in the cytosol. Phosphoribosylaminoimidazole carboxylase (mutase rxn) (EC 5.4.99.18), encoded by ACV55183_1.
- L-Aspartate + Carbamoyl phosphate -> N-Carbamoyl-L-aspartate + H+ + Phosphate in the cytosol. Aspartate carbamoyltransferase (EC 2.1.3.2), encoded by ACV55640_1.
- (S)-Dihydroorotate + H2O <-> N-Carbamoyl-L-aspartate + H+ in the cytosol. Dihydroorotase (EC 3.5.2.3), encoded by ACV55639_1.
- ATP + L-Glutamine + H2O + UTP -> ADP + CTP + L-Glutamate + 2 H+ + Phosphate in the cytosol. CTP synthase (glutamine) (EC 6.3.4.2), encoded by ACV56069_1.
- (S)-Dihydroorotate + Menaquinone 8 -> Menaquinol 8 + Orotate in the cytosol. Dihydroorotic acid (menaquinone-8), encoded by ACV55631_1 and ACV55632_1.
- Orotidine 5'-phosphate + Diphosphate <-> Orotate + 5-Phospho-alpha-D-ribose 1-diphosphate in the cytosol. Orotate phosphoribosyltransferase (EC 2.4.2.10), encoded by ACV54278_1.
- L-Glutamine + H2O + 5-Phospho-alpha-D-ribose 1-diphosphate -> L-Glutamate + Diphosphate + 5-Phospho-beta-D-ribosylamine in the cytosol. Glutamine phosphoribosyldiphosphate amidotransferase (EC 2.4.2.14), encoded by ACV54703_1 or ACV55053_1.
- ATP + Glycine + 5-Phospho-beta-D-ribosylamine <-> ADP + N1-(5-Phospho-D-ribosyl)glycinamide + H+ + Phosphate in the cytosol. Phosphoribosylglycinamide synthase (EC 6.3.4.13), encoded by ACV54030_1.
- ATP + Formate + N1-(5-Phospho-D-ribosyl)glycinamide -> ADP + N2-Formyl-N1-(5-phospho-D-ribosyl)glycinamide + H+ + Phosphate in the cytosol. GAR transformylase-T (EC 2.1.2.-), encoded by ACV56386_1.
- H2O + IMP + NAD+ -> H+ + NADH + Xanthosine 5'-phosphate in the cytosol. IMP dehydrogenase (EC 1.1.1.205), encoded by ACV54396_1.
- ATP + Ammonium + Xanthosine 5'-phosphate -> AMP + GMP + 2 H+ + Diphosphate in the cytosol. GMP synthase (EC 6.3.5.2), encoded by ACV54914_1.
- ATP + L-Glutamine + H2O + Xanthosine 5'-phosphate -> AMP + L-Glutamate + GMP + 2 H+ + Diphosphate in the cytosol. GMP synthase (EC 6.3.5.2), encoded by ACV54914_1.
- H+ + Orotidine 5'-phosphate -> CO2 + UMP in the cytosol. Orotidine-5'-phosphate decarboxylase (EC 4.1.1.23), encoded by ACV55630_1.
- 5-amino-1-(5-phospho-D-ribosyl)imidazole-4-carboxylate + L-Aspartate + ATP -> (S)-2-[5-Amino-1-(5-phospho-D-ribosyl)imidazole-4-carboxamido]succinate + ADP + H+ + Phosphate in the cytosol. Phosphoribosylaminoimidazolesuccinocarboxamide synthase (EC 6.3.2.6), encoded by ACV54252_1 or ACV56803_1.

Genes: ACV54248_1, ACV54029_1, ACV54707_1, ACV55183_1, ACV55640_1, ACV56069_1, ACV55631_1, ACV55632_1, ACV55639_1, ACV54705_1, ACV56386_1, ACV54703_1, ACV55053_1, ACV54914_1, ACV54396_1, ACV55630_1, ACV54278_1, ACV54030_1, ACV54704_1, ACV54252_1, ACV56803_1, ACV54254_1